A KEGG organism pathway
Organism: Leptolinea sp. HRD-7 (Prokaryotes > Bacteria > Chloroflexota > Leptolinea)
Genes are placed on KEGG's reference pathway by orthology. The organism may not use every step.

Reaction sequence 1
1) Pyruvate => (S)-2-Acetolactate. (S)-2-Acetolactate + CO2 <=> 2 Pyruvate (R00226, EC 2.2.1.6). Catalysed by acetolactate synthase I/II/III large subunit: ilvB (hrd7_08720); acetolactate synthase I/III small subunit: hrd7_08710.
2) (S)-2-Acetolactate <=> 3-Hydroxy-3-methyl-2-oxobutanoic acid (R05071, EC 1.1.1.86). Catalysed by ketol-acid reductoisomerase: hrd7_08700.
3) 3-Hydroxy-3-methyl-2-oxobutanoic acid => (R)-2,3-Dihydroxy-3-methylbutanoate. (R)-2,3-Dihydroxy-3-methylbutanoate + NADP+ <=> 3-Hydroxy-3-methyl-2-oxobutanoic acid + NADPH + H+ (R04440, EC 1.1.1.86). Catalysed by ketol-acid reductoisomerase: hrd7_08700.
Alternative to steps 2-3: (S)-2-Acetolactate => (R)-2,3-Dihydroxy-3-methylbutanoate. (R)-2,3-Dihydroxy-3-methylbutanoate + NADP+ <=> (S)-2-Acetolactate + NADPH + H+ (R04439, EC 1.1.1.86). Catalysed by ketol-acid reductoisomerase: hrd7_08700.
4) (R)-2,3-Dihydroxy-3-methylbutanoate => 3-Methyl-2-oxobutanoic acid. (R)-2,3-Dihydroxy-3-methylbutanoate <=> 3-Methyl-2-oxobutanoic acid + H2O (R04441, EC 4.2.1.9). Catalysed by dihydroxy-acid dehydratase: ilvD (hrd7_08730).
5) 3-Methyl-2-oxobutanoic acid <=> L-Valine. L-Valine + 2-Oxoglutarate <=> 3-Methyl-2-oxobutanoic acid + L-Glutamate (R01214, EC 2.6.1.42). Catalysed by branched-chain amino acid aminotransferase: ilvE (hrd7_08630).
6) New starting compound: 2-Oxobutanoate => (S)-2-Aceto-2-hydroxybutanoate. Pyruvate + 2-Oxobutanoate <=> (S)-2-Aceto-2-hydroxybutanoate + CO2 (R08648, EC 2.2.1.6). Catalysed by acetolactate synthase I/II/III large subunit: ilvB; acetolactate synthase I/III small subunit: hrd7_08710.
7) (S)-2-Aceto-2-hydroxybutanoate <=> (R)-3-Hydroxy-3-methyl-2-oxopentanoate (R05069, EC 1.1.1.86). Catalysed by ketol-acid reductoisomerase: hrd7_08700.
8) (R)-3-Hydroxy-3-methyl-2-oxopentanoate => (R)-2,3-Dihydroxy-3-methylpentanoate. (R)-2,3-Dihydroxy-3-methylpentanoate + NADP+ <=> (R)-3-Hydroxy-3-methyl-2-oxopentanoate + NADPH + H+ (R05068, EC 1.1.1.86). Catalysed by ketol-acid reductoisomerase: hrd7_08700.
9) (R)-2,3-Dihydroxy-3-methylpentanoate => (S)-3-Methyl-2-oxopentanoic acid. (R)-2,3-Dihydroxy-3-methylpentanoate <=> (S)-3-Methyl-2-oxopentanoic acid + H2O (R05070, EC 4.2.1.9). Catalysed by dihydroxy-acid dehydratase: ilvD.
10) (S)-3-Methyl-2-oxopentanoic acid <=> L-Isoleucine. L-Isoleucine + 2-Oxoglutarate <=> (S)-3-Methyl-2-oxopentanoic acid + L-Glutamate (R02199, EC 2.6.1.42). Catalysed by branched-chain amino acid aminotransferase: ilvE.

Reaction sequence 2
1) Chorismate => Anthranilate. Chorismate + Ammonia <=> Anthranilate + Pyruvate + H2O (R00985, EC 4.1.3.27). Catalysed by anthranilate synthase component I: trpE (hrd7_08380); anthranilate synthase component II: trpG (hrd7_08390). Alternatively: Chorismate + L-Glutamine <=> Anthranilate + Pyruvate + L-Glutamate (R00986, EC 4.1.3.27). Catalysed by anthranilate synthase component I: trpE; anthranilate synthase component II: trpG.
2) Anthranilate => N-(5-Phospho-D-ribosyl)anthranilate. N-(5-Phospho-D-ribosyl)anthranilate + Diphosphate <=> Anthranilate + 5-Phospho-alpha-D-ribose 1-diphosphate (R01073, EC 2.4.2.18). Catalysed by anthranilate phosphoribosyltransferase: trpD (hrd7_08400).
3) N-(5-Phospho-D-ribosyl)anthranilate <=> 1-(2-Carboxyphenylamino)-1-deoxy-D-ribulose 5-phosphate (R03509, EC 5.3.1.24). Catalysed by phosphoribosylanthranilate isomerase: trpF (hrd7_08420).
4) 1-(2-Carboxyphenylamino)-1-deoxy-D-ribulose 5-phosphate => Indoleglycerol phosphate. 1-(2-Carboxyphenylamino)-1-deoxy-D-ribulose 5-phosphate <=> Indoleglycerol phosphate + CO2 + H2O (R03508, EC 4.1.1.48). Catalysed by indole-3-glycerol phosphate synthase: trpC (hrd7_08410).
5) Indoleglycerol phosphate => L-Tryptophan. L-Serine + Indoleglycerol phosphate <=> L-Tryptophan + D-Glyceraldehyde 3-phosphate + H2O (R02722, EC 4.2.1.20). Catalysed by tryptophan synthase alpha chain: trpA (hrd7_08440); tryptophan synthase beta chain: trpB_1 (hrd7_08430); tryptophan synthase beta chain: trpB_2 (hrd7_16880).

Reaction sequence 3
1) Glycerone phosphate <=> D-Glyceraldehyde 3-phosphate. D-Glyceraldehyde 3-phosphate <=> Glycerone phosphate (R01015, EC 5.3.1.1). Catalysed by triosephosphate isomerase (TIM): tpiA (hrd7_01350).
2) D-Glyceraldehyde 3-phosphate <=> 3-Phospho-D-glyceroyl phosphate. D-Glyceraldehyde 3-phosphate + Orthophosphate + NAD+ <=> 3-Phospho-D-glyceroyl phosphate + NADH + H+ (R01061, EC 1.2.1.12). Catalysed by glyceraldehyde 3-phosphate dehydrogenase (phosphorylating): hrd7_30970.
3) 3-Phospho-D-glyceroyl phosphate <=> 3-Phospho-D-glycerate. ATP + 3-Phospho-D-glycerate <=> ADP + 3-Phospho-D-glyceroyl phosphate (R01512, EC 2.7.2.3). Catalysed by phosphoglycerate kinase: pgk (hrd7_30960).
4) 3-Phospho-D-glycerate <=> 2-Phospho-D-glycerate. 2-Phospho-D-glycerate <=> 3-Phospho-D-glycerate (R01518, EC 5.4.2.11, 5.4.2.12). Catalysed by 2,3-bisphosphoglycerate-dependent phosphoglycerate mutase: gpmA (hrd7_14490); 2,3-bisphosphoglycerate-independent phosphoglycerate mutase: apgM (hrd7_31620).
5) 2-Phospho-D-glycerate <=> Phosphoenolpyruvate. 2-Phospho-D-glycerate <=> Phosphoenolpyruvate + H2O (R00658, EC 4.2.1.11). Catalysed by enolase 1/2/3: eno (hrd7_01480), eno2 (hrd7_11050).
6) Phosphoenolpyruvate => Pyruvate. ATP + Pyruvate <=> ADP + Phosphoenolpyruvate (R00200, EC 2.7.1.40). Catalysed by pyruvate kinase: hrd7_27300.

Reaction sequence 4
1) L-2-Aminoadipate => LysW-gamma-L-alpha-aminoadipate. L-2-Aminoadipate + alpha-Aminoadipate carrier protein LysW + ATP <=> LysW-gamma-L-alpha-aminoadipate + ADP + Orthophosphate (R09775, EC 6.3.2.43). Catalysed by [lysine-biosynthesis-protein LysW]---L-2-aminoadipate ligase: hrd7_27800, hrd7_27890.
2) LysW-gamma-L-alpha-aminoadipate => LysW-gamma-L-alpha-aminoadipyl 6-phosphate. LysW-gamma-L-alpha-aminoadipate + ATP <=> LysW-gamma-L-alpha-aminoadipyl 6-phosphate + ADP (R09776, EC 2.7.2.17). Catalysed by [amino group carrier protein]-L-2-aminoadipate/L-glutamate 6-kinase: hrd7_27820.
3) LysW-gamma-L-alpha-aminoadipyl 6-phosphate => LysW-gamma-L-alpha-aminoadipate 6-semialdehyde. LysW-gamma-L-alpha-aminoadipyl 6-phosphate + NADPH + H+ <=> LysW-gamma-L-alpha-aminoadipate 6-semialdehyde + NADP+ + Orthophosphate (R09777, EC 1.2.1.103). Catalysed by [amino group carrier protein]-6-phospho-L-2-aminoadipate/5-phospho-L-glutamate reductase: argC (hrd7_27810).
4) LysW-gamma-L-alpha-aminoadipate 6-semialdehyde => LysW-gamma-L-lysine. LysW-gamma-L-alpha-aminoadipate 6-semialdehyde + L-Glutamate <=> LysW-gamma-L-lysine + 2-Oxoglutarate (R09778, EC 2.6.1.118). Catalysed by [amino-group carrier protein]-gamma-(L-lysyl/L-ornithyl)-L-glutamate aminotransferase: argD (hrd7_27830).
5) LysW-gamma-L-lysine => L-Lysine. LysW-gamma-L-lysine + H2O <=> L-Lysine + alpha-Aminoadipate carrier protein LysW (R09779, EC 3.5.1.130). Catalysed by [amino group carrier protein]-lysine/ornithine hydrolase: hrd7_27840.

Reaction sequence 5
1) 2-Oxoglutarate + Acetyl-CoA => (R)-2-Hydroxybutane-1,2,4-tricarboxylate. Acetyl-CoA + H2O + 2-Oxoglutarate <=> (R)-2-Hydroxybutane-1,2,4-tricarboxylate + CoA (R00271, EC 2.3.3.14). Catalysed by homocitrate synthase: hrd7_27850.
2) (R)-2-Hydroxybutane-1,2,4-tricarboxylate => (Z)-But-1-ene-1,2,4-tricarboxylate. (R)-2-Hydroxybutane-1,2,4-tricarboxylate <=> (Z)-But-1-ene-1,2,4-tricarboxylate + H2O (R03444, EC 4.2.1.114). Catalysed by methanogen homoaconitase large subunit: leuC_2 (hrd7_27860); methanogen homoaconitase small subunit: leuD_2 (hrd7_27870).
3) (Z)-But-1-ene-1,2,4-tricarboxylate => Homoisocitrate. Homoisocitrate <=> (Z)-But-1-ene-1,2,4-tricarboxylate + H2O (R04371, EC 4.2.1.114). Catalysed by methanogen homoaconitase large subunit: leuC_2; methanogen homoaconitase small subunit: leuD_2.
Alternative to steps 2-3: (R)-2-Hydroxybutane-1,2,4-tricarboxylate <=> Homoisocitrate (R09720, EC 4.2.1.114). Catalysed by methanogen homoaconitase large subunit: leuC_2; methanogen homoaconitase small subunit: leuD_2.
4) Homoisocitrate => 2-Oxoadipate. Homoisocitrate + NAD+ <=> 2-Oxoadipate + CO2 + NADH + H+ (R01934, EC 1.1.1.87). Catalysed by homoisocitrate dehydrogenase: hicd (hrd7_27880).

Reaction sequence 6
1) D-Fructose 6-phosphate + D-Glyceraldehyde 3-phosphate <=> D-Erythrose 4-phosphate + D-Xylulose 5-phosphate (R01067, EC 2.2.1.1). Catalysed by transketolase: hrd7_30160.
2) D-Erythrose 4-phosphate + D-Fructose 6-phosphate <=> Sedoheptulose 7-phosphate + D-Glyceraldehyde 3-phosphate. Sedoheptulose 7-phosphate + D-Glyceraldehyde 3-phosphate <=> D-Erythrose 4-phosphate + D-Fructose 6-phosphate (R08575, EC 2.2.1.2). Catalysed by transaldolase / glucose-6-phosphate isomerase: hrd7_30140.
3) Sedoheptulose 7-phosphate + D-Glyceraldehyde 3-phosphate <=> D-Ribose 5-phosphate + D-Xylulose 5-phosphate (R01641, EC 2.2.1.1). Catalysed by transketolase: hrd7_30160.
4) D-Xylulose 5-phosphate <=> D-Ribulose 5-phosphate. D-Ribulose 5-phosphate <=> D-Xylulose 5-phosphate (R01529, EC 5.1.3.1). Catalysed by ribulose-phosphate 3-epimerase: rpe (hrd7_32600).
5) D-Ribulose 5-phosphate <=> D-Ribose 5-phosphate. D-Ribose 5-phosphate <=> D-Ribulose 5-phosphate (R01056, EC 5.3.1.6). Catalysed by ribose 5-phosphate isomerase B: hrd7_02970, hrd7_30150.

Reaction sequence 7
1) Oxaloacetate + Acetyl-CoA => Citrate. Citrate + CoA <=> Acetyl-CoA + H2O + Oxaloacetate (R00351, EC 2.3.3.1). Catalysed by citrate synthase: gltA (hrd7_20810).
2) Citrate => Isocitrate. Citrate <=> cis-Aconitate + H2O (R01325, EC 4.2.1.3). Catalysed by aconitate hydratase A / 2-methylisocitrate dehydratase: acoA (hrd7_20840). Then: Isocitrate <=> cis-Aconitate + H2O (R01900, EC 4.2.1.3). Catalysed by aconitate hydratase A / 2-methylisocitrate dehydratase: acoA. Alternatively: Citrate <=> Isocitrate (R01324, EC 4.2.1.3). Catalysed by aconitate hydratase A / 2-methylisocitrate dehydratase: acoA.
3) Isocitrate => 2-Oxoglutarate. Isocitrate + NADP+ <=> Oxalosuccinate + NADPH + H+ (R01899, EC 1.1.1.42). Catalysed by isocitrate dehydrogenase: icd (hrd7_20830). Then: Oxalosuccinate <=> 2-Oxoglutarate + CO2 (R00268, EC 1.1.1.42). Catalysed by isocitrate dehydrogenase: icd. Alternatively: Isocitrate + NADP+ <=> 2-Oxoglutarate + CO2 + NADPH + H+ (R00267, EC 1.1.1.42). Catalysed by isocitrate dehydrogenase: icd.

Reaction sequence 8
1) L-Glutamate => L-Glutamyl 5-phosphate. ATP + L-Glutamate <=> ADP + L-Glutamyl 5-phosphate (R00239, EC 2.7.2.11). Catalysed by glutamate 5-kinase: proB (hrd7_20800).
2) L-Glutamyl 5-phosphate => L-Glutamate 5-semialdehyde. L-Glutamate 5-semialdehyde + Orthophosphate + NADP+ <=> L-Glutamyl 5-phosphate + NADPH + H+ (R03313, EC 1.2.1.41). Catalysed by glutamate-5-semialdehyde dehydrogenase: proA (hrd7_20790).
3) L-Glutamate 5-semialdehyde => (S)-1-Pyrroline-5-carboxylate. L-Glutamate 5-semialdehyde <=> (S)-1-Pyrroline-5-carboxylate + H2O (R03314). Non-enzymatic.
4) (S)-1-Pyrroline-5-carboxylate => L-Proline. L-Proline + NADP+ <=> (S)-1-Pyrroline-5-carboxylate + NADPH + H+ (R01251, EC 1.5.1.2). Catalysed by pyrroline-5-carboxylate reductase: proC_2 (hrd7_21820).

Reaction sequence 9
1) Carbamoyl phosphate + L-Ornithine => L-Citrulline. Carbamoyl phosphate + L-Ornithine <=> Orthophosphate + L-Citrulline (R01398, EC 2.1.3.3). Catalysed by ornithine carbamoyltransferase: hrd7_27270.
2) L-Citrulline + L-Aspartate => N-(L-Arginino)succinate. ATP + L-Citrulline + L-Aspartate <=> AMP + Diphosphate + N-(L-Arginino)succinate (R01954, EC 6.3.4.5). Catalysed by argininosuccinate synthase: hrd7_06640.
3) N-(L-Arginino)succinate => L-Arginine + Fumarate. N-(L-Arginino)succinate <=> Fumarate + L-Arginine (R01086, EC 4.3.2.1). Catalysed by argininosuccinate lyase: argH (hrd7_06650).

Reaction sequence 10
1) L-Serine => O-Acetyl-L-serine. L-Serine + Acetyl-CoA <=> O-Acetyl-L-serine + CoA (R00586, EC 2.3.1.30). Catalysed by serine O-acetyltransferase: cysE-1 (hrd7_19500).
2) O-Acetyl-L-serine + Hydrogen sulfide => L-Cysteine. O-Acetyl-L-serine + Hydrogen sulfide <=> L-Cysteine + Acetate (R00897, EC 2.5.1.47). Catalysed by cysteine synthase: cysK1 (hrd7_19510).

Reaction sequence 11 (genes listed for only part of it)
1) L-Aspartate => 4-Phospho-L-aspartate. ATP + L-Aspartate <=> ADP + 4-Phospho-L-aspartate (R00480, EC 2.7.2.4). Catalysed by aspartate kinase: hrd7_28730.
2) 4-Phospho-L-aspartate => L-Aspartate 4-semialdehyde. L-Aspartate 4-semialdehyde + Orthophosphate + NADP+ <=> 4-Phospho-L-aspartate + NADPH + H+ (R02291, EC 1.2.1.11). Catalysed by aspartate-semialdehyde dehydrogenase: hrd7_28720.
3) L-Aspartate 4-semialdehyde => L-Homoserine. L-Homoserine + NAD+ <=> L-Aspartate 4-semialdehyde + NADH + H+ (R01773, EC 1.1.1.3). Catalysed by homoserine dehydrogenase: thrA (hrd7_13710). Alternatively: L-Homoserine + NADP+ <=> L-Aspartate 4-semialdehyde + NADPH + H+ (R01775, EC 1.1.1.3). Catalysed by homoserine dehydrogenase: thrA.
4) L-Homoserine => O-Succinyl-L-homoserine. Succinyl-CoA + L-Homoserine <=> CoA + O-Succinyl-L-homoserine (R01777, EC 2.3.1.46). Catalysed by homoserine O-succinyltransferase/O-acetyltransferase: hrd7_06790.
5) O-Succinyl-L-homoserine => L-Cystathionine. Reaction R03260. No gene is listed for this step.
6) From the product of step 3: L-Homoserine => O-Phospho-L-homoserine. Reaction R01771. No gene is listed for this step.
7) O-Phospho-L-homoserine => L-Cystathionine. Reaction R13363. No gene is listed for this step.
8) L-Cystathionine => L-Homocysteine. L-Cystathionine + H2O <=> L-Homocysteine + Ammonia + Pyruvate (R01286, EC 4.4.1.13). Catalysed by cysteine-S-conjugate beta-lyase: hrd7_21840.
9) L-Homocysteine => L-Methionine. 5-Methyltetrahydrofolate + L-Homocysteine <=> Tetrahydrofolate + L-Methionine (R00946, EC 2.1.1.13). Catalysed by 5-methyltetrahydrofolate--homocysteine methyltransferase: hrd7_24160; methionine synthase / methylenetetrahydrofolate reductase (NADH): metF-2 (hrd7_24150). Alternatively: 5-Methyltetrahydropteroyltri-L-glutamate + L-Homocysteine <=> Tetrahydropteroyltri-L-glutamate + L-Methionine (R04405, EC 2.1.1.14). Catalysed by 5-methyltetrahydropteroyltriglutamate--homocysteine methyltransferase: metE (hrd7_33640).

Reaction sequence 12 (genes listed for only part of it)
1) 5-Phospho-alpha-D-ribose 1-diphosphate => 1-(5-Phospho-D-ribosyl)-ATP. Reaction R01071. No gene is listed for this step.
2) 1-(5-Phospho-D-ribosyl)-ATP => Phosphoribosyl-AMP. 1-(5-Phospho-D-ribosyl)-ATP + H2O <=> Phosphoribosyl-AMP + Diphosphate (R04035, EC 3.6.1.31). Catalysed by phosphoribosyl-ATP pyrophosphohydrolase: hrd7_28940.
3) Phosphoribosyl-AMP => 5-(5-Phospho-D-ribosylaminoformimino)-1-(5-phosphoribosyl)-imidazole-4-carboxamide. Phosphoribosyl-AMP + H2O <=> 5-(5-Phospho-D-ribosylaminoformimino)-1-(5-phosphoribosyl)-imidazole-4-carboxamide (R04037, EC 3.5.4.19). Catalysed by phosphoribosyl-AMP cyclohydrolase: hisI (hrd7_28930).
4) 5-(5-Phospho-D-ribosylaminoformimino)-1-(5-phosphoribosyl)-imidazole-4-carboxamide <=> N-(5'-Phospho-D-1'-ribulosylformimino)-5-amino-1-(5''-phospho-D-ribosyl)-4-imidazolecarboxamide (R04640, EC 5.3.1.16). Catalysed by phosphoribosylformimino-5-aminoimidazole carboxamide ribotide isomerase: hisA (hrd7_28910).
5) N-(5'-Phospho-D-1'-ribulosylformimino)-5-amino-1-(5''-phospho-D-ribosyl)-4-imidazolecarboxamide => D-erythro-1-(Imidazol-4-yl)glycerol 3-phosphate. N-(5'-Phospho-D-1'-ribulosylformimino)-5-amino-1-(5''-phospho-D-ribosyl)-4-imidazolecarboxamide + L-Glutamine <=> D-erythro-1-(Imidazol-4-yl)glycerol 3-phosphate + 1-(5'-Phosphoribosyl)-5-amino-4-imidazolecarboxamide + L-Glutamate (R04558, EC 4.3.2.10). Catalysed by imidazole glycerol-phosphate synthase subunit HisF: hisF2 (hrd7_01200), hisF (hrd7_28920); imidazole glycerol-phosphate synthase subunit HisH: hisH2 (hrd7_01210), hisH (hrd7_28900).
6) D-erythro-1-(Imidazol-4-yl)glycerol 3-phosphate => 3-(Imidazol-4-yl)-2-oxopropyl phosphate. D-erythro-1-(Imidazol-4-yl)glycerol 3-phosphate <=> 3-(Imidazol-4-yl)-2-oxopropyl phosphate + H2O (R03457, EC 4.2.1.19). Catalysed by imidazoleglycerol-phosphate dehydratase: hisB (hrd7_28890).
7) 3-(Imidazol-4-yl)-2-oxopropyl phosphate => L-Histidinol phosphate. L-Histidinol phosphate + 2-Oxoglutarate <=> 3-(Imidazol-4-yl)-2-oxopropyl phosphate + L-Glutamate (R03243, EC 2.6.1.9). Catalysed by histidinol-phosphate aminotransferase: hisC (hrd7_28880).
8) L-Histidinol phosphate => L-Histidinol. Reaction R03013. No gene is listed for this step.
9) L-Histidinol => L-Histidinal. L-Histidinol + NAD+ <=> L-Histidinal + NADH + H+ (R03012, EC 1.1.1.23). Catalysed by histidinol dehydrogenase: hisD (hrd7_19330).
10) L-Histidinal => L-Histidine. L-Histidinal + H2O + NAD+ <=> L-Histidine + NADH + H+ (R01163, EC 1.1.1.23). Catalysed by histidinol dehydrogenase: hisD.

Reaction sequence 13 (genes listed for only part of it)
1) L-Aspartate => 4-Phospho-L-aspartate. Reaction R00480 (hrd7_28730), as in step 1 of reaction sequence 11.
2) 4-Phospho-L-aspartate => L-Aspartate 4-semialdehyde. Reaction R02291 (hrd7_28720), as in step 2 of reaction sequence 11.
3) L-Aspartate 4-semialdehyde => (2S,4S)-4-Hydroxy-2,3,4,5-tetrahydrodipicolinate. Reaction R10147. No gene is listed for this step.
4) (2S,4S)-4-Hydroxy-2,3,4,5-tetrahydrodipicolinate => 2,3,4,5-Tetrahydrodipicolinate. Reaction R04198 or R04199. No gene is listed for this step.
5) 2,3,4,5-Tetrahydrodipicolinate => LL-2,6-Diaminoheptanedioate. LL-2,6-Diaminoheptanedioate + 2-Oxoglutarate <=> 2,3,4,5-Tetrahydrodipicolinate + L-Glutamate + H2O (R07613, EC 2.6.1.83). Catalysed by LL-diaminopimelate aminotransferase: dapL (hrd7_23090).
6) LL-2,6-Diaminoheptanedioate => meso-2,6-Diaminoheptanedioate. Reaction R02735. No gene is listed for this step.
7) meso-2,6-Diaminoheptanedioate => L-Lysine. meso-2,6-Diaminoheptanedioate <=> L-Lysine + CO2 (R00451, EC 4.1.1.20). Catalysed by diaminopimelate decarboxylase: lysA (hrd7_24040).

Reaction sequence 14 (genes listed for only part of it)
1) Phosphoenolpyruvate + D-Erythrose 4-phosphate => 2-Dehydro-3-deoxy-D-arabino-heptonate 7-phosphate. Phosphoenolpyruvate + D-Erythrose 4-phosphate + H2O <=> 2-Dehydro-3-deoxy-D-arabino-heptonate 7-phosphate + Orthophosphate (R01826, EC 2.5.1.54). Catalysed by 3-deoxy-7-phosphoheptulonate synthase: hrd7_14150.
2) 2-Dehydro-3-deoxy-D-arabino-heptonate 7-phosphate => 3-Dehydroquinate. Reaction R03083. No gene is listed for this step.
3) 3-Dehydroquinate => 3-Dehydroshikimate. 3-Dehydroquinate <=> 3-Dehydroshikimate + H2O (R03084, EC 4.2.1.10). Catalysed by 3-dehydroquinate dehydratase II: aroQ (hrd7_14210).
4) 3-Dehydroshikimate => Shikimate. Reaction R02413. No gene is listed for this step.
5) Shikimate => Shikimate 3-phosphate. Reaction R02412. No gene is listed for this step.
6) Shikimate 3-phosphate => 5-O-(1-Carboxyvinyl)-3-phosphoshikimate. Phosphoenolpyruvate + Shikimate 3-phosphate <=> Orthophosphate + 5-O-(1-Carboxyvinyl)-3-phosphoshikimate (R03460, EC 2.5.1.19). Catalysed by 3-phosphoshikimate 1-carboxyvinyltransferase: aroA (hrd7_14170).
7) 5-O-(1-Carboxyvinyl)-3-phosphoshikimate => Chorismate. 5-O-(1-Carboxyvinyl)-3-phosphoshikimate <=> Chorismate + Orthophosphate (R01714, EC 4.2.3.5). Catalysed by chorismate synthase: aroC (hrd7_14190).

Reaction sequence 15 (genes listed for only part of it)
1) L-Glutamate => LysW-L-glutamate. Reaction R10929. No gene is listed for this step.
2) LysW-L-glutamate => LysW-L-glutamyl 5-phosphate. LysW-L-glutamate + ATP <=> LysW-L-glutamyl 5-phosphate + ADP (R10930, EC 2.7.2.19). Catalysed by [amino group carrier protein]-L-2-aminoadipate/L-glutamate 6-kinase: hrd7_27820.
3) LysW-L-glutamyl 5-phosphate => LysW-L-glutamate 5-semialdehyde. LysW-L-glutamyl 5-phosphate + NADPH + H+ <=> LysW-L-glutamate 5-semialdehyde + NADP+ + Orthophosphate (R10931, EC 1.2.1.106). Catalysed by [amino group carrier protein]-6-phospho-L-2-aminoadipate/5-phospho-L-glutamate reductase: argC.
4) LysW-L-glutamate 5-semialdehyde => LysW-L-ornithine. LysW-L-glutamate 5-semialdehyde + L-Glutamate <=> LysW-L-ornithine + 2-Oxoglutarate (R10932, EC 2.6.1.-). Catalysed by [amino-group carrier protein]-gamma-(L-lysyl/L-ornithyl)-L-glutamate aminotransferase: argD.
5) LysW-L-ornithine => L-Ornithine. LysW-L-ornithine + H2O <=> L-Ornithine + alpha-Aminoadipate carrier protein LysW (R10933, EC 3.5.1.132). Catalysed by [amino group carrier protein]-lysine/ornithine hydrolase: hrd7_27840.

Reaction sequence 16
1) Chorismate <=> Prephenate (R01715, EC 5.4.99.5). Catalysed by chorismate mutase: hrd7_14140.
2) Prephenate => Phenylpyruvate. Prephenate <=> Phenylpyruvate + H2O + CO2 (R01373, EC 4.2.1.51). Catalysed by prephenate dehydratase: pheA (hrd7_14130).
3) Phenylpyruvate => L-Phenylalanine. L-Phenylalanine + 2-Oxoglutarate <=> Phenylpyruvate + L-Glutamate (R00694, EC 2.6.1.9). Catalysed by histidinol-phosphate aminotransferase: hisC.

Reaction sequence 17 (genes listed for only part of it)
1) Pyruvate => (R)-2-Methylmalate. Reaction R07399. No gene is listed for this step.
2) (R)-2-Methylmalate => 2-Methylmaleate. (R)-2-Methylmalate <=> 2-Methylmaleate + H2O (R03896, EC 4.2.1.35). Catalysed by 3-isopropylmalate/(R)-2-methylmalate dehydratase large subunit: leuC_1 (hrd7_08670); 3-isopropylmalate/(R)-2-methylmalate dehydratase small subunit: leuD_1 (hrd7_08660).
3) 2-Methylmaleate => D-erythro-3-Methylmalate. 2-Methylmaleate + H2O <=> D-erythro-3-Methylmalate (R03898, EC 4.2.1.35). Catalysed by 3-isopropylmalate/(R)-2-methylmalate dehydratase large subunit: leuC_1; 3-isopropylmalate/(R)-2-methylmalate dehydratase small subunit: leuD_1.
4) D-erythro-3-Methylmalate => 2-Oxobutanoate. 2-Oxobutanoate + CO2 + NADH + H+ <=> D-erythro-3-Methylmalate + NAD+ (R00994, EC 1.1.1.85). Catalysed by 3-isopropylmalate dehydrogenase: leuB (hrd7_08640).

Reaction sequence 18 (genes listed for only part of it)
1) D-Ribulose 5-phosphate + Formaldehyde <=> D-arabino-Hex-3-ulose 6-phosphate. Reaction R05338. No gene is listed for this step.
2) D-arabino-Hex-3-ulose 6-phosphate <=> D-Fructose 6-phosphate. Reaction R05339. No gene is listed for this step.
3) D-Fructose 6-phosphate <=> D-Fructose 1,6-bisphosphate. ATP + D-Fructose 6-phosphate <=> ADP + D-Fructose 1,6-bisphosphate (R00756, EC 2.7.1.11). Catalysed by 6-phosphofructokinase 1: pfkA_2 (hrd7_22780); ATP-dependent phosphofructokinase / diphosphate-dependent phosphofructokinase: hrd7_02520, pfkA_1 (hrd7_10370), pfk-2 (hrd7_22440).
4) D-Fructose 1,6-bisphosphate <=> D-Glyceraldehyde 3-phosphate. D-Fructose 1,6-bisphosphate <=> Glycerone phosphate + D-Glyceraldehyde 3-phosphate (R01068, EC 4.1.2.13). Catalysed by fructose-bisphosphate aldolase, class II: hrd7_08490, hrd7_20510, hrd7_28280.

Further reactions
N-Acetylornithine + Carbamoyl phosphate => N-Acetyl-L-citrulline. Carbamoyl phosphate + N-Acetylornithine <=> Orthophosphate + N-Acetyl-L-citrulline (R07245, EC 2.1.3.9). Catalysed by N-acetylornithine carbamoyltransferase: hrd7_25920.
L-Methionine => S-Adenosyl-L-methionine. Orthophosphate + Diphosphate + S-Adenosyl-L-methionine <=> ATP + L-Methionine + H2O (R00177, EC 2.5.1.6). Catalysed by S-adenosylmethionine synthetase: metK (hrd7_18500).
O-Phospho-L-homoserine => L-Threonine. O-Phospho-L-homoserine + H2O <=> L-Threonine + Orthophosphate (R01466, EC 4.2.3.1). Catalysed by threonine synthase: hrd7_19110, hrd7_26000.
3-Phospho-D-glycerate <=> 3-Phosphonooxypyruvate. 3-Phospho-D-glycerate + NAD+ <=> 3-Phosphonooxypyruvate + NADH + H+ (R01513, EC 1.1.1.95). Catalysed by D-3-phosphoglycerate dehydrogenase / 2-oxoglutarate reductase: hrd7_21910.
3-(4-Hydroxyphenyl)pyruvate => L-Tyrosine. L-Tyrosine + 2-Oxoglutarate <=> 3-(4-Hydroxyphenyl)pyruvate + L-Glutamate (R00734, EC 2.6.1.9). Catalysed by histidinol-phosphate aminotransferase: hisC.
L-Arogenate => L-Phenylalanine. L-Arogenate <=> L-Phenylalanine + H2O + CO2 (R00691, EC 4.2.1.51). Catalysed by prephenate dehydratase: pheA.
D-Ribose 5-phosphate => 5-Phospho-alpha-D-ribose 1-diphosphate. ATP + D-Ribose 5-phosphate <=> AMP + 5-Phospho-alpha-D-ribose 1-diphosphate (R01049, EC 2.7.6.1). Catalysed by ribose-phosphate pyrophosphokinase: prs (hrd7_16700).
3-Methyl-2-oxobutanoic acid => alpha-Isopropylmalate. alpha-Isopropylmalate + CoA <=> Acetyl-CoA + 3-Methyl-2-oxobutanoic acid + H2O (R01213, EC 2.3.3.13). Catalysed by 2-isopropylmalate synthase: hrd7_08650, leuA (hrd7_08690).
alpha-Isopropylmalate => (2R,3S)-3-Isopropylmalate. (2R,3S)-3-Isopropylmalate <=> alpha-Isopropylmalate (R10170, EC 4.2.1.33). Catalysed by 3-isopropylmalate/(R)-2-methylmalate dehydratase large subunit: leuC_1; 3-isopropylmalate/(R)-2-methylmalate dehydratase small subunit: leuD_1.
(2R,3S)-3-Isopropylmalate => 4-Methyl-2-oxopentanoate. (2R,3S)-3-Isopropylmalate + NAD+ <=> 4-Methyl-2-oxopentanoate + CO2 + NADH + H+ (R10052, EC 1.1.1.85). Catalysed by 3-isopropylmalate dehydrogenase: leuB.
L-Aspartate => L-Asparagine. ATP + L-Aspartate + L-Glutamine + H2O <=> AMP + Diphosphate + L-Asparagine + L-Glutamate (R00578, EC 6.3.5.4). Catalysed by asparagine synthase (glutamine-hydrolysing): hrd7_00900.
L-Glutamate => L-Glutamine. ATP + L-Glutamate + Ammonia <=> ADP + Orthophosphate + L-Glutamine (R00253, EC 6.3.1.2). Catalysed by glutamine synthetase: hrd7_24000, hrd7_24010, hrd7_31220.
L-Glutamine => L-Glutamate. 2 L-Glutamate + NADP+ <=> L-Glutamine + 2-Oxoglutarate + NADPH + H+ (R00114, EC 1.4.1.13). Catalysed by glutamate synthase (NADPH) large chain: gltB (hrd7_07070); glutamate synthase (NADPH) small chain: gltD (hrd7_07060), hrd7_19660.
L-Threonine <=> Glycine. L-Threonine <=> Glycine + Acetaldehyde (R00751, EC 4.1.2.48). Catalysed by threonine aldolase: hrd7_08190, ltaA (hrd7_32750).
L-Serine => Pyruvate. L-Serine <=> Pyruvate + Ammonia (R00220, EC 4.3.1.17). Catalysed by L-serine dehydratase: hrd7_14050.
(S)-1-Pyrroline-5-carboxylate => L-Proline. L-Proline + NAD+ <=> (S)-1-Pyrroline-5-carboxylate + NADH + H+ (R01248, EC 1.5.1.2). Catalysed by pyrroline-5-carboxylate reductase: proC_2.
O-Phospho-L-serine => L-Cysteine. O-Phospho-L-serine + Hydrogen sulfide <=> L-Cysteine + Orthophosphate (R07274, EC 2.5.1.47). Catalysed by cysteine synthase: cysK1.
L-Histidinol => L-Histidine. L-Histidinol + 2 NAD+ + H2O <=> L-Histidine + 2 NADH + 2 H+ (R01158, EC 1.1.1.23). Catalysed by histidinol dehydrogenase: hisD.
L-Leucine <=> 4-Methyl-2-oxopentanoate. L-Leucine + 2-Oxoglutarate <=> 4-Methyl-2-oxopentanoate + L-Glutamate (R01090, EC 2.6.1.42). Catalysed by branched-chain amino acid aminotransferase: ilvE.

The pathway described above: Biosynthesis of amino acids - Leptolinea sp. HRD-7
KEGG pathway lek01230
Class: Pathway map

This map presents a modular architecture of the biosynthesis pathways of twenty amino acids, which may be viewed as consisting of the core part and its extensions. The core part is the KEGG module for conversion of three-carbon compounds from glyceraldehyde-3P to pyruvate, together with the pathways around serine and glycine. This KEGG module is the most conserved one in the KEGG MODULE database and is found in almost all the completely sequenced genomes. The extensions are the pathways containing the reaction modules RM001, RM033, RM032, and RM002 for biosynthesis of branched-chain amino acids (left) and basic amino acids (bottom), and the pathways for biosynthesis of histidine and aromatic amino acids (top right). It is interesting to note that the so-called essential amino acids that cannot be synthesized in human and other organisms generally appear in these extensions. Furthermore, the bottom extension of basic amino acids appears to be most divergent containing multiple pathways for lysine biosynthesis and multiple gene sets for arginine biosynthesis.

Modules complete in this genome
Valine/isoleucine biosynthesis, pyruvate => valine / 2-oxobutanoate => isoleucine (M00019)
Cysteine biosynthesis, serine => cysteine (M00021)
Tryptophan biosynthesis, chorismate => tryptophan (M00023)
Lysine biosynthesis, mediated by LysW, 2-aminoadipate => lysine (M00031)
Citrate cycle, first carbon oxidation, oxaloacetate => 2-oxoglutarate (M00010)
Glycolysis, core module involving three-carbon compounds (M00002)
PRPP biosynthesis, ribose-5P => PRPP (M00005)
Lysine biosynthesis, 2-oxoglutarate => 2-oxoadipate (M00433)
Pentose phosphate pathway, non-oxidative phase, fructose-6P => ribose-5P (M00007)
Proline biosynthesis, glutamate => proline (M00015)
Leucine biosynthesis, 2-oxoisovalerate => 2-oxoisocaproate (M00432)
Arginine biosynthesis, ornithine => arginine (M00844)
